570508.6 (emmamglass/PATHGENN), a genome-scale metabolic model of Helicobacter pylori P12: subsystems with one or two reactions
The model file names no subsystems; reactions are grouped by the subsystem or pathway that their identifiers have in BiGG, VMH, KEGG or MetaCyc, so a group may be only a fragment of its pathway.
The model names genes by KEGG entries, such as hpp:HPP12_1083. These are probably homologs, not this organism's own genes.

1. (5-Glutamyl)-peptide:amino-acid 5-glutamyltransferase, EC 2.3.2.2
   L-3-Cyanoalanine + L-Glutamate <=> gamma-Glutamyl-beta-cyanoalanine + H2O  (cytosol)
   Genes: hpp:HPP12_1083
2. Formamidase, EC 3.5.1.49
   Formamide + H2O => NH3 + Formate  (cytosol)
   Genes: hpp:HPP12_1204
Subsystem: Cyanoamino acid metabolism

1. Sulfatide sulfohydrolase, EC 3.1.6.1, 3.1.6.8
   Sulfatide + H2O <=> Sulfate + Cerebroside + H+  (cytosol)
   Genes: vir:X953_15095
Subsystem: Sphingolipid metabolism

1. Estrone 3-sulfate sulfohydrolase, EC 3.1.6.1, 3.1.6.2
   Estrone 3-sulfate + H2O => Estrone + Sulfate + H+  (cytosol)
   Genes: vir:X953_15095
Subsystem: Steroid hormone biosynthesis

1. Carbonic acid hydro-lyase, EC 4.2.1.1
   H2CO3 + H+ <=> H2O + CO2  (cytosol)
   Genes: asip:AQUSIP_11000 or hpp:HPP12_0004 or hpp:HPP12_1152
Subsystem: cyanate degradation

1. Hydorogen-peroxide:hydrogen-peroxide oxidoreductase, EC 1.11.1.21, 1.11.1.6
   2 3-Hydroxyanthranilate + 4 O2 => 2 O2- + Cinnavalininate + 2 H2O2 + 2 H+  (cytosol)
   Genes: hpp:HPP12_0875 or hpp:HPP12_0492
2. Indole Acetamide Hydrolase, EC 3.5.1.4
   Indole-3-acetamide + H2O => Indoleacetate + NH3  (cytosol)
   Genes: hpa:HPAG1_0296
Subsystem: Tryptophan metabolism

1. S-Methyl-5'-Thioadenosine Amidohydrolase, EC 3.5.4.31
   5-Methylthioadenosine + H2O + H+ <=> 5'-Deoxy-5'-methylthioinosine + NH3  (cytosol)
   Genes: mig:Metig_0166
Subsystem: S-methyl-5'-thioadenosine degradation III

1. Benzoyl-Coa,Nadph:Oxygen Oxidoreductase (2,3-Hydroxylating), EC 1.14.12.21, 1.14.13.208
   Benzoyl-CoA + NADPH + O2 + H+ => 2,3-Dihydro-2,3-dihydroxybenzoyl-CoA + H2O + NADP  (cytosol)
   Genes: ppk:U875_06790
Subsystem: benzoyl-CoA degradation I (aerobic)

1. rxn07573, EC 1.1.1.-
   3-Oxostearoyl-CoA + NADPH + H+ <=> 3-Hydroxystearoyl-CoA + NADP  (cytosol)
   Genes: pmx:PERMA_1399 or hpp:HPP12_0567
Subsystem: Biosynthesis of unsaturated fatty acids

1. Succinyl-Coa:Acetoacetate Coa-Transferase, EC 2.8.3.5
   Acetoacetate + Succinyl-CoA <=> Succinate + Acetoacetyl-CoA  (cytosol)
   Genes: hpg:HPG27_648 or bfv:C628_06315 or hpp:HPP12_0702
Subsystem: Synthesis and degradation of ketone bodies

1. Propionate--Coa Ligase, EC 6.2.1.1, 6.2.1.17
   CoA + ATP + Propionate => Propionyl-CoA + PPi + AMP + H+  (cytosol)
   Genes: lok:Loa_02491 or hpp:HPP12_0399
Subsystem: beta-alanine biosynthesis II

1. Transketolase, Putative, EC 2.2.1.1
   D-fructose-6-phosphate + Glyceraldehyde3-phosphate <=> D-Xylulose5-phosphate + D-Erythrose4-phosphate  (cytosol)
   Genes: hpp:HPP12_0356
2. Sedoheptulose 1,7-Bisphosphate D-Glyceraldehyde-3-Phosphate-Lyase, EC 4.1.2.-, 4.1.2.13
   D-Erythrose4-phosphate + Glycerone-phosphate <=> Sedoheptulose 1,7-bisphosphate  (cytosol)
   Genes: hpp:HPP12_0173
Subsystem: Carbon fixation in photosynthetic organisms

1. D-Chiro-Inositol:Nad+ Oxidoreductase, EC 1.1.1.18, 1.1.1.369
   (+)-chiro-inositol + NAD <=> (2R,3R,4S,5S,6R)-2,3,4,5,6-pentahydroxycyclohexanone + NADH + H+  (cytosol)
   Genes: bsau:DWV08_14330
Subsystem: Inositol phosphate metabolism

1. myo-Inositol:NAD+ 2-oxidoreductase, EC 1.1.1.18
   L-Inositol + NAD <=> 2-Inosose + NADH + H+  (cytosol)
   Genes: bsau:DWV08_14330
2. Hexokinase, EC 2.7.1.1, 2.7.1.2
   D-Glucose + ATP <=> ADP + H+ + D-glucose-6-phosphate  (cytosol)
   Genes: hpa:HPAG1_1041
Subsystem: Streptomycin biosynthesis

1. Cmp-3-Deoxy-D-Manno-Oct-2-Ulosonate:(Kdo)2-Lipid Iva 3-Deoxy-D-Manno-Oct-2-Ulosonate Transferase [(2->8) Glycosidic Bond-Forming], EC 2.4.99.14
   CMP-KDO + kdo2-lipid iva <=> Kdo3-lipid IVA + CMP + H+  (cytosol)
   Genes: hhl:Halha_2401 or aace:A0U92_05830 or hpp:HPP12_0953
Subsystem: Kdo transfer to lipid IVA III (Chlamydia)

1. L-Aspartate 1-Carboxy-Lyase (Beta-Alanine-Forming), EC 4.1.1.11, 4.1.1.15
   L-Aspartate + H+ => beta-Alanine + CO2  (cytosol)
   Genes: hey:MWE_1561 or hpp:HPP12_0030
2. Pantoate:Beta-Alanine Ligase (Amp-Forming), EC 6.3.2.1
   Pantoate + ATP + beta-Alanine => PAN + PPi + AMP + 2 H+  (cytosol)
   Genes: hpp:HPP12_0006
Subsystem: beta-Alanine metabolism

1. Perillyl-alcohol:NAD+ oxidoreductase, EC 1.1.1.144
   Perillyl alcohol + NAD <=> Perillaldehyde + NADH + H+  (cytosol)
   Genes: ag:AAC25032
Subsystem: Limonene and pinene degradation

1. UDP glucuronic epimerase, EC 5.1.3.6
   UDPglucuronate <=> UDPgalacturonate  (cytosol)
   Genes: deo:CAY53_10930
2. beta-D-Glucose 1-phosphate 1,6-phosphomutase, EC 5.4.2.6
   beta-D-Glucose 1-phosphate <=> beta-D-Glucose 6-phosphate  (cytosol)
   Genes: dds:Ddes_2045
Subsystem: Starch and sucrose metabolism

1. D-Arabinose-5-Phosphate Aldose-Ketose-Isomerase, EC 5.3.1.13
   D-Ribulose5-phosphate <=> D-Arabinose5-phosphate  (cytosol)
   Genes: hpp:HPP12_1401
Subsystem: superpathway of (Kdo)2-lipid A biosynthesis

1. 4-oxalocrotonate tautomerase, EC 5.3.2.-, 5.3.2.6
   2-Hydroxymuconate <=> 4-Oxalocrotonate  (cytosol)
   Genes: hpy:HP0924
Subsystem: Benzoate degradation

1. 2-Hydroxy-5-Methyl-Cis,Cis-Muconate 2-Oxo-5-Methyl-Cis-Muconate Isomerase, EC 5.3.2.-
   2-Hydroxy-5-methyl-cis,cis-muconate <=> 2-Oxo-5-methyl-cis-muconate  (cytosol)
   Genes: hpy:HP0924
Subsystem: Xylene degradation

1. Glu-Trna(Gln):L-Glutamine Amido-Ligase(Adp-Forming), EC 6.3.5.7
   Glu-tRNA(Gln) + H2O + ATP + L-Glutamine <=> Gln-tRNA(Gln) + ADP + Phosphate + L-Glutamate + H+  (cytosol)
   Genes: hpp:HPP12_0671 or hpp:HPP12_0837 or hpp:HPP12_0971
2. Asp-tRNA(Asn):L-glutamine amido-ligase (ADP-forming), EC 6.3.5.6
   Asn-tRNA(Asn) + ADP + Phosphate + L-Glutamate + 2 H+ <=> Asp-tRNA(Asn) + H2O + ATP + L-Glutamine  (cytosol)
   Genes: hpp:HPP12_0671 or hpp:HPP12_0837 or hpp:HPP12_0971
Subsystem: Aminoacyl-tRNA biosynthesis

1. ATP:molybdopterin adenylyltransferase, EC 2.7.7.75
   Molybdopterin + ATP <=> 5'-O-{[({[(5aR,8R,9aR)-2-amino-4-oxo-6-sulfanyl-7-sulfido-3,5,5a,8,9a,10-hexahydro-4H-pyrano[3,2-g]pteridin-8-yl]methoxy}phosphinato)oxy]phosphinato}adenosine + PPi  (cytosol)
   Genes: hhq:HPSH169_04100
2. Adenylyl-Molybdopterin:Molybdate Molybdate Transferase (Amp-Forming), EC 2.10.1.1
   Molybdate + 5'-O-{[({[(5aR,8R,9aR)-2-amino-4-oxo-6-sulfanyl-7-sulfido-3,5,5a,8,9a,10-hexahydro-4H-pyrano[3,2-g]pteridin-8-yl]methoxy}phosphinato)oxy]phosphinato}adenosine + H+ <=> Mo-molybdopterin + H2O + AMP  (cytosol)
   Genes: jaz:YQ44_04480 or hpp:HPP12_0169 or aai:AARI_04680
Subsystem: molybdenum cofactor biosynthesis

1. ALAR, EC 5.1.1.1
   L-Alanine <=> D-Alanine  (cytosol)
   Genes: hpp:HPP12_0938
2. ALAALAr, EC 6.3.2.4
   ATP + 2 D-Alanine => ADP + Phosphate + H+ + Ala-Ala  (cytosol)
   Genes: hpp:HPP12_0747
Subsystem: D-Alanine metabolism

1. O3-Acetyl-L-serine acetate-lyase (adding hydrogen sulfide), EC 2.5.1.47
   O-Acetyl-L-serine + Selenide <=> Selenocysteine + Acetate  (cytosol)
   Genes: hpp:HPP12_0109
Subsystem: superpathway of seleno-compound metabolism

1. 4-amino-5-aminomethyl-2-methylpyrimidine aminohydrolase, EC 3.5.99.2
   NH3 + Toxopyrimidine => (4-amino-2-methylpyrimidin-5-yl)methanaminium + H2O + H+  (cytosol)
   Genes: hpp:HPP12_1253
Subsystem: base-degraded thiamine salvage

1. 4-epimerase, EC 5.1.3.2
   UDP-glucose <=> UDP-galactose  (cytosol)
   Genes: hpp:HPP12_1060
Subsystem: Galactose metabolism

1. Acetyl-Coa C-Acyltransferase, Putative / 3-Ketoacyl-Coa Thiolase, Putative, EC 2.3.1.9
   2 Acetyl-CoA <=> CoA + Acetoacetyl-CoA  (cytosol)
   Genes: hpp:HPP12_0701
2. primary_alcohol:NAD+ oxidoreductase, EC 1.1.1.1, 1.1.1.71
   1-Alcohol + NAD <=> RCHO + NADH + H+  (cytosol)
   Genes: hya:HY04AAS1_1631
Subsystem: Fatty Acid Degradation

1. Acetyl-Coa C-Acyltransferase, Putative / 3-Ketoacyl-Coa Thiolase, Putative, EC 2.3.1.16, 2.3.1.9
   Butyryl-CoA + Acetyl-CoA <=> 3-Oxohexanoyl-CoA + CoA  (cytosol)
   Genes: hpp:HPP12_0701
Subsystem: Fatty acid elongation

1. Udp-N-Acetyl-D-Glucosamine:Undecaprenyl-Phosphate N-Acetyl-D-Glucosamine Phosphotransferase, EC 2.7.8.33
   UDP-N-acetylglucosamine + Undecaprenylphosphate <=> Undecaprenyl diphospho N-acetyl-glucosamine + UMP  (cytosol)
   Genes: hpyg:HPOKI673_00050
Subsystem: enterobacterial common antigen biosynthesis

1. Acrylamidase, EC 3.5.1.4
   Acrylamide + H2O => Acrylate + NH3  (cytosol)
   Genes: hpa:HPAG1_0296
Subsystem: Styrene degradation

1. GALU, EC 2.7.7.9
   Glucose-1-phosphate + UTP <=> PPi + UDP-glucose  (cytosol)
   Genes: hpp:HPP12_0659
Subsystem: Pentose and glucuronate interconversions

1. phenylacrylic acid decarboxylase, EC 4.1.1.-
   4-Coumarate + H+ => 4-Vinylphenol + CO2  (cytosol)
   Genes: hpa:HPAG1_1437
2. rxn02415, EC 4.1.1.-
   Caffeate + H+ => 3,4-Dihydroxystyrene + CO2  (cytosol)
   Genes: hpa:HPAG1_1437
Subsystem: Phenylpropanoid biosynthesis

1. Trichloroethanol:NAD+ oxidoreductase, EC 1.1.1.1
   Chloral hydrate + NADH + H+ <=> Trichloroethanol + H2O + NAD  (cytosol)
   Genes: hya:HY04AAS1_1631
Subsystem: Metabolism of xenobiotics by cytochrome P450

1. cis-3-Chloro-2-propene-1-ol:NAD+ oxidoreductase, EC 1.1.1.1
   cis-3-Chloro-2-propene-1-ol + NAD <=> cis-3-Chloroallyl aldehyde + NADH + H+  (cytosol)
   Genes: hya:HY04AAS1_1631
Subsystem: Chloroalkane and chloroalkene degradation

1. Alcohol:Nad+ Oxidoreductase, EC 1.1.1.1
   (2-Naphthyl)methanol + NAD <=> 2-Naphthaldehyde + NADH + H+  (cytosol)
   Genes: hya:HY04AAS1_1631
2. 1-Hydroxymethylnaphthalene:Nad+ Oxidoreductase, EC 1.1.1.1
   1-Naphthalenemethanol + NAD <=> 1-Naphthaldehyde + NADH + H+  (cytosol)
   Genes: hya:HY04AAS1_1631
Subsystem: Naphthalene degradation

1. 3,4-Dihydroxyphenylglycolaldehyde Reductase, EC 1.1.1.1
   3,4-Dihydroxymandelaldehyde + NADH + H+ <=> 3,4-Dihydroxyphenylethyleneglycol + NAD  (cytosol)
   Genes: hya:HY04AAS1_1631
Subsystem: Tyrosine metabolism

1. Retinol Dehydrogenase, EC 1.1.1.1, 1.1.1.105
   Retinol + NAD <=> Retinal + NADH + H+  (cytosol)
   Genes: hya:HY04AAS1_1631
Subsystem: Retinol metabolism

1. N-Acetyl-D-galactosaminyl-(N-acetylneuraminyl)-D-galactosyl-D- glucosylceramide N-acetylhexosaminohydrolase, EC 3.2.1.52
   GM2 + H2O <=> N-Acetyl-beta-D-galactosamine + GM3  (cytosol)
   Genes: gdj:Gdia_1396
Subsystem: Glycosphingolipid biosynthesis - ganglio series

1. 1-deoxy-1-imino-D-erythrose 4-phosphate synthase, EC 2.2.1.1
   Aminofructose 6-phosphate + ribose-5-phosphate <=> Iminoerythrose 4-phosphate + Sedoheptulose7-phosphate  (cytosol)
   Genes: hpp:HPP12_0356
Subsystem: Biosynthesis of ansamycins

1. L-Aspartate-4-Semialdehyde Hydro-Lyase (Adding Pyruvate And Cyclizing), EC 4.2.1.52
   Pyruvate + L-Aspartate4-semialdehyde => Dihydrodipicolinate + 2 H2O + H+  (cytosol)
Subsystem: L-lysine biosynthesis I

1. RXN-11126
   2 N5-formyl-N5-hydroxy-L-ornithine + L-2,4-Diaminobutyrate + L-Glutamate + L-Lysine + L-Arginine + 2 L-Serine + L-Tyrosine + 2 L-Threonine <=> ferribactin + 12 H2O  (cytosol)
2. rxn42091_c
   11 ATP + L-Glutamate + L-Lysine + L-Arginine + 2 L-Serine + L-Tyrosine + 2 L-Threonine + L-2,4-Diaminobutyrate + 2 N5-formyl-N5-hydroxy-L-ornithine <=> H2O + 11 PPi + 11 AMP + 22 H+ + ferribactin  (cytosol)
Subsystem: pyoverdine I biosynthesis

1. Trans-Rxn0-239.Cp
   Nitrite [extracellular] + Nitrate [extracellular] <=> Nitrate [cytosol] + Nitrite [cytosol]
Subsystem: nitrate reduction I (denitrification)

1. rxn45616_c, EC 1.2.7.10
   2 Oxidized-ferredoxins + Oxalate <=> 2 Reduced-ferredoxins + 2 CO2  (cytosol)
Subsystem: oxalate degradation I

1. RXN-9458.ce
   2 Fe2+ [extracellular] <=> 2 Fe2+ [cytosol]
Subsystem: iron reduction and absorption

1. Reduced Flavodoxin:Dinitrogen Oxidoreductase (Atp-Hydrolysing), EC 1.19.6.1
   H2O + ATP + 7 H+ + N2 + 6 Reduced-flavodoxins <=> ADP + Phosphate + 2 NH3 + 6 Oxidized-flavodoxins  (cytosol)
Subsystem: nitrogen fixation II (flavodoxin)

1. R09996
   2 NO <=> O2 + N2  (cytosol)
Subsystem: nitrite-dependent anaerobic methane oxidation

1. rxn45744_c
   (2S)-2,3-bis{[(3R,7R,11R)-3,7,11,15-tetramethylhexadecyl]oxy}propyl phosphate + 16 Oxidized-ferredoxins <=> 2,3-Bis-O-(geranylgeranyl)glycerol 1-phosphate + 16 H+ + 16 Reduced-ferredoxins  (cytosol)
2. rxn46348_c, EC 1.3.1.101
   8 NAD(P)+ + (2S)-2,3-bis{[(3R,7R,11R)-3,7,11,15-tetramethylhexadecyl]oxy}propyl phosphate <=> 8 H+ + 2,3-Bis-O-(geranylgeranyl)glycerol 1-phosphate + 8 NADH-P-OR-NOP  (cytosol)
Subsystem: archaetidylserine and archaetidylethanolamine biosynthesis

1. NITROGENASE-RXN, EC 1.18.6.1
   16 H2O + 16 ATP + N2 + 8 Reduced-ferredoxins <=> 16 ADP + 16 Phosphate + 2 NH3 + 6 H+ + H2 + 8 Oxidized-ferredoxins  (cytosol)
Subsystem: nitrogen fixation I (ferredoxin)

1. rxn41427_c, EC 2.8.1.m
   3 H+ + H2S + L-Aspartate4-semialdehyde + 2 Reduced-ferredoxins <=> H2O + Homocysteine + 2 Oxidized-ferredoxins  (cytosol)
Subsystem: L-methionine biosynthesis IV (archaea)